One subsystem of 446660.0 (lanl/friendlyNets), a genome-scale metabolic model of Adlercreutzia equolifaciens: 11 reactions and 11 genes.
The model file names no subsystems; reactions are grouped by the subsystem or pathway that their identifiers have in BiGG, VMH, KEGG or MetaCyc, so a group may be only a fragment of its pathway.

- Shikimate + ATP => 3-phosphoshikimate + ADP + H+ in the cytosol. ATP:shikimate 3-phosphotransferase (EC 2.7.1.71), encoded by WP_022739449.1 or WP_270356501.1.
- Phosphoenolpyruvate + 3-phosphoshikimate <=> Phosphate + 5-O--1-Carboxyvinyl-3-phosphoshikimate in the cytosol. Phosphoenolpyruvate:3-phosphoshikimate 5-O-(1-carboxyvinyl)-transferase (EC 2.5.1.19), encoded by WP_270357229.1.
- 5-O--1-Carboxyvinyl-3-phosphoshikimate => Phosphate + Chorismate in the cytosol. 5-O-(1-Carboxyvinyl)-3-phosphoshikimate phosphate-lyase (chorismate-forming) (EC 4.2.3.5), encoded by WP_270357711.1.
- Chorismate => Prephenate in the cytosol. Chorismate pyruvatemutase (EC 5.4.99.5), encoded by WP_022739332.1 or WP_270357878.1.
- Prephenate + NAD => p-hydroxyphenylpyruvate + NADH + CO2 in the cytosol. Prephenate:NAD+ oxidoreductase(decarboxylating) (EC 1.3.1.12), encoded by WP_270357229.1 or WP_270357228.1.
- NADP + Prephenate => NADPH + CO2 + p-hydroxyphenylpyruvate in the cytosol. Prephenate:NADP+ oxidoreductase(decarboxylating) (EC 1.3.1.13), encoded by WP_270357228.1.
- H+ + Prephenate => Phenylpyruvate + H2O + CO2 in the cytosol. prephenate hydro-lyase (decarboxylating; phenylpyruvate-forming) (EC 4.2.1.51, 4.2.1.91), encoded by WP_022739332.1 or WP_270357878.1.
- NADP + Shikimate <=> 3-Dehydroshikimate + NADPH + H+ in the cytosol. Shikimate:NADP+ 3-oxidoreductase (EC 1.1.1.25, 1.1.1.282), encoded by WP_270357714.1.
- H2O + Phosphoenolpyruvate + D-Erythrose4-phosphate => Phosphate + DAHP in the cytosol. Phosphoenolpyruvate:D-erythrose-4-phosphate C-(1-carboxyvinyl)transferase (phosphate hydrolysing, 2-carboxy-2-oxoethyl-forming) (EC 2.5.1.54, 4.1.2.15), encoded by WP_270358227.1.
- DAHP => 5-Dehydroquinate + Phosphate in the cytosol. 2-Dehydro-3-deoxy-D-arabino-heptonate 7-phosphate phosphate-lyase (cyclyzing) (EC 4.2.3.4), encoded by WP_270357710.1.
- 5-Dehydroquinate => H2O + 3-Dehydroshikimate in the cytosol. 3-Dehydroquinate hydro-lyase (EC 4.2.1.10), encoded by WP_270357708.1.

Subsystem: Phenylalanine, tyrosine and tryptophan biosynthesis